A KEGG organism pathway
Organism: Streptococcus sp. KHUD_013
The steps and any description are KEGG's general ones. This genome's genes are matched to them by orthology.
Only part of this genome's gene assignments is listed here.

Reactions
* UDP-alpha-D-galactose <=> UDP-glucose. UDP-glucose <=> UDP-alpha-D-galactose (R00291, EC 5.1.3.2). Catalysed by UDP-glucose 4-epimerase: galE (ACOXXR_03495), galE (ACOXXR_05830).

Name of this pathway: Galactose metabolism - Streptococcus sp. KHUD_013
KEGG pathway stkk00052
Class: Metabolism > Carbohydrate metabolism

Modules complete in this genome
* UDP-Galf biosynthesis, UDP-Glc => UDP-Galf (M01004)
